Arginine and proline metabolism in Streptococcus pneumoniae 2090008
Subsystem of AGORA2 Streptococcus pneumoniae 2090008, a genome-scale metabolic model of Streptococcus pneumoniae 2090008, version 2.01. It holds 14 reactions and 10 genes.

1. 5-deoxyadenosine nuclosidase
   5-Deoxyadenosine + H2O → 5-deoxyribose + Adenine  (cytosol)

2. Adenosylmethionine Decarboxylase, EC 4.1.1.50
   S-Adenosyl-L-methionine + H+ → S-Adenosylmethioninamine + CO2  (cytosol)

3. Arginine deiminase, EC 3.5.3.6
   L-arginine + H2O → L-citrulline + Ammonium  (cytosol)
   Genes: AMCSP20_RS14050

4. arginine decarboxylase, EC 4.1.1.19
   L-arginine + H+ → agmatinium(2+) + CO2  (cytosol)
   Genes: AMCSP20_RS08015

5. Agmantine deiminase, EC 3.5.3.12
   agmatinium(2+) + H2O → N-Carbamoylputrescine + Ammonium  (cytosol)
   Genes: AMCSP20_RS08035

6. Carbamate kinase, EC 2.7.2.2
   ATP + CO2 + Ammonium ⇌ ADP + Carbamoyl phosphate + 2 H+  (cytosol)
   Genes: AMCSP20_RS14060

7. L-Erythro-4-Hydroxyglutamate:2-Oxoglutarate Aminotransferase, EC 2.6.1.1
   2-Oxoglutarate + erythro-4-hydroxy-L-glutamate(1-) → 4-hydroxy-2-oxoglutarate(2-) + L-glutamate  (cytosol)
   Genes: AMCSP20_RS10855

8. 2-dehydro-3-deoxy-phosphogluconate aldolase, EC 4.1.2.14
   4-hydroxy-2-oxoglutarate(2-) ⇌ glyoxylate + Pyruvate  (cytosol)
   Genes: AMCSP20_RS05365 and AMCSP20_RS05365

9. glutamate 5-kinase, EC 2.7.2.11
   ATP + L-glutamate → ADP + L-Glutamate 5-phosphate  (cytosol)
   Genes: 914148.3.948.peg

10. Glutamate-5-semialdehyde dehydrogenase, reversible, EC 1.2.1.41
   L-Glutamate 5-phosphate + H+ + NADPH ⇌ L-Glutamate 5-semialdehyde + NADP+ + phosphate  (cytosol)
   Genes: 914148.3.949.peg

11. methylthioadenosine nucleosidase, EC 3.2.2.16
   5-Methylthioadenosine + H2O → 5-Methylthio-D-ribose + Adenine  (cytosol)
   Genes: AMCSP20_RS08390 and AMCSP20_RS08390

12. ornithine transaminase, EC 2.6.1.13
   2-Oxoglutarate + Ornithine → L-Glutamate 5-semialdehyde + L-glutamate  (cytosol)

13. L-ProlineNADP+ 5-oxidoreductase, EC 1.5.1.2
   NADP+ + L-proline ⇌ 1-Pyrroline-5-carboxylate + 2 H+ + NADPH  (cytosol)
   Genes: AMCSP20_RS08095

14. L-ProlineNAD+ 5-Oxidoreductase, EC 1.5.1.2, 1.5.99.8
   NAD+ + L-proline → 1-Pyrroline-5-carboxylate + 2 H+ + NADH  (cytosol)
   Genes: AMCSP20_RS08095